# Tryptophan metabolism - Streptococcus suis SS12 (serotype 1/2)
KEGG pathway suo00380
Organism: Streptococcus suis SS12 (serotype 1/2) (Prokaryotes > Bacteria > Bacilli > Streptococcus)
The steps and any description are KEGG's general ones. This genome's genes are matched to them by orthology.
Class: Metabolism > Amino acid metabolism

Reactions
(Indol-3-yl)acetamide => Indole-3-acetate. (Indol-3-yl)acetamide + H2O <=> Indole-3-acetate + Ammonia (R03096, EC 3.5.1.4). Catalysed by amidase: SSU12_0287.
2-Oxoadipate => Glutaryl-CoA. 2-Oxoadipate + CoA + NAD+ <=> Glutaryl-CoA + CO2 + NADH + H+ (R01933, EC 1.2.1.-). Catalysed by dihydrolipoyl dehydrogenase: SSU12_1775.
Acetoacetyl-CoA => Acetyl-CoA. 2 Acetyl-CoA <=> CoA + Acetoacetyl-CoA (R00238, EC 2.3.1.9). Catalysed by acetyl-CoA C-acetyltransferase: SSU12_1588.
